Butirosin and neomycin biosynthesis in Burkholderia pseudomallei (strain K96243)
Subsystem of Path2Models BMID000000140700, a genome-scale metabolic model of Burkholderia pseudomallei (strain K96243). It holds 3 reactions and 4 genes.
The model assigns no subsystems; reactions are grouped by the KEGG pathway of their KEGG reaction, so a group may be only a fragment of its pathway. Arrows are two-way because the pipeline did not curate directions.

1. ATP:D-glucose 6-phosphotransferase, EC 2.7.1.1, 2.7.1.2
   H(+) + beta-D-glucose 6-phosphate(2-) + ADP ⇌ ATP + D-glucopyranose  (intracellular)
   Genes: BPSL2614

2. FMNH2:NADP+ oxidoreductase, EC 1.5.1.-, 1.5.1.29, 1.5.1.38, 1.5.1.39
   2 H(+) + flavin mononucleotide + NADPH ⇌ FMNH2 + NADP(+)  (intracellular)
   Genes: BPSS1427

3. FMNH2:NAD+ oxidoreductase, EC 1.5.1.-, 1.5.1.29, 1.5.1.39, 1.5.1.41, 1.5.1.42
   2 H(+) + NADH(2-) + flavin mononucleotide ⇌ FMNH2 + NAD(+)  (intracellular)
   Genes: BPSS1427 or MetaCyc_GJNI_4100_MONOMER or MetaCyc_GJNI_4272_MONOMER

Genes: BPSL2614, BPSS1427, MetaCyc_GJNI_4100_MONOMER, MetaCyc_GJNI_4272_MONOMER